One subsystem of iIT341 (opencobra/m_model_collection), a genome-scale metabolic model of Helicobacter pylori 26695: 12 reactions and 12 genes.
The model file names no subsystems; reactions are grouped by the subsystem or pathway that their identifiers have in BiGG, VMH, KEGG or MetaCyc, so a group may be only a fragment of its pathway.

1. aspartate kinase, EC 2.7.2.4
   ATP + L-Aspartate <-> 4-Phospho-L-aspartate + ADP  (cytosol)
   Genes: HP1229

2. aspartate-semialdehyde dehydrogenase, EC 1.2.1.11
   Phosphate + Nicotinamide adenine dinucleotide phosphate + L-Aspartate 4-semialdehyde <-> Nicotinamide adenine dinucleotide phosphate - reduced + H+ + 4-Phospho-L-aspartate  (cytosol)
   Genes: HP1189

3. homoserine dehydrogenase (NADPH), EC 1.1.1.3
   Nicotinamide adenine dinucleotide phosphate + L-Homoserine <-> Nicotinamide adenine dinucleotide phosphate - reduced + H+ + L-Aspartate 4-semialdehyde  (cytosol)
   Genes: HP0822

4. dihydrodipicolinate synthase
   Pyruvate + L-Aspartate 4-semialdehyde -> 2 H2O + 2,3-Dihydrodipicolinate + H+  (cytosol)
   Genes: HP1013

5. dihydrodipicolinate reductase (NADPH), EC 1.3.1.26
   2,3-Dihydrodipicolinate + Nicotinamide adenine dinucleotide phosphate - reduced + H+ -> Nicotinamide adenine dinucleotide phosphate + 2,3,4,5-Tetrahydrodipicolinate  (cytosol)
   Genes: HP0510

6. tetrahydrodipicolinate succinylase, EC 2.3.1.117
   H2O + 2,3,4,5-Tetrahydrodipicolinate + Succinyl-CoA -> N-Succinyl-2-L-amino-6-oxoheptanedioate + Coenzyme A  (cytosol)
   Genes: HP0626

7. succinyldiaminopimelate transaminase, EC 2.6.1.17
   N-Succinyl-LL-2,6-diaminoheptanedioate + 2-Oxoglutarate <-> L-Glutamate + N-Succinyl-2-L-amino-6-oxoheptanedioate  (cytosol)
   Genes: HP0624

8. homoserine kinase, EC 2.7.1.39
   ATP + L-Homoserine -> H+ + ADP + O-Phospho-L-homoserine  (cytosol)
   Genes: HP1050

9. threonine synthase, EC 4.2.3.1
   H2O + O-Phospho-L-homoserine -> L-Threonine + Phosphate  (cytosol)
   Genes: HP0098

10. succinyl-diaminopimelate desuccinylase, EC 3.5.1.18
   N-Succinyl-LL-2,6-diaminoheptanedioate + H2O -> Succinate + LL-2,6-Diaminoheptanedioate  (cytosol)
   Genes: HP0212

11. diaminopimelate epimerase, EC 5.1.1.7
   LL-2,6-Diaminoheptanedioate <-> meso-2,6-Diaminoheptanedioate  (cytosol)
   Genes: HP0566

12. diaminopimelate decarboxylase, EC 4.1.1.20
   H+ + meso-2,6-Diaminoheptanedioate -> CO2 + L-Lysine  (cytosol)
   Genes: HP0290

Subsystem: Threonine and Lysine Metabolism